AGORA2 Escherichia coli B str REL606: Transport, periplasmatic (part 2 of 6)
Organism: Escherichia coli B str REL606
1161 reactions.

- Acetate [periplasm] <=> Acetate [cytosol]. acetate transporter, periplasmatic, no gene assigned.
- Adenosine [extracellular space] <=> Adenosine [periplasm]. Adenosine diffusion extracellular to periplasm, no gene assigned.
- Adenosine [periplasm] + H+ [periplasm] <=> Adenosine [cytosol] + H+ [cytosol]. Adenosine Transport Cnt3, periplasmatic, no gene assigned.
- Adenosylcobalamin [extracellular space] <=> Adenosylcobalamin [periplasm]. Adenosylcobalamin diffusion extracellular to periplasm, no gene assigned.
- Adenosylcobalamin [periplasm] + ATP [cytosol] + H2O [cytosol] => Adenosylcobalamin [cytosol] + ADP [cytosol] + H+ [cytosol] + phosphate [cytosol]. Adenosylcobalamin transport via ABC system, periplasmatic, no gene assigned.
- Adenosylcobalamin [cytosol] => Adenosylcobalamin [periplasm]. Release of B12 by SIMPle Diffusion, periplasmatic, no gene assigned.
- 2-Oxoglutarate [extracellular space] <=> 2-Oxoglutarate [periplasm]. 2-Oxoglutarate diffusion extracellular to periplasm, no gene assigned.
- 2-Oxoglutarate [periplasm] + H+ [periplasm] <=> 2-Oxoglutarate [cytosol] + H+ [cytosol]. 2-oxoglutarate reversible transport via symport, periplasmatic, no gene assigned.
- L-alanyl-L-aspartate [extracellular space] <=> L-alanyl-L-aspartate [periplasm]. L-alanyl-L-aspartate diffusion extracellular to periplasm, no gene assigned.
- L-alanyl-L-aspartate [periplasm] + ATP [cytosol] + H2O [cytosol] => ADP [cytosol] + L-alanyl-L-aspartate [cytosol] + H+ [cytosol] + phosphate [cytosol]. L-alanyl-L-aspartate transport via ABC system, periplasmatic, no gene assigned.
- L-alanyl-L-glutamine [extracellular space] <=> L-alanyl-L-glutamine [periplasm]. L-alanyl-L-glutamine diffusion extracellular to periplasm, no gene assigned.
- L-alanyl-L-glutamine [periplasm] + ATP [cytosol] + H2O [cytosol] => ADP [cytosol] + L-alanyl-L-glutamine [cytosol] + H+ [cytosol] + phosphate [cytosol]. L-alanyl-L-glutamine transport via ABC system, periplasmatic, no gene assigned.
- L-alanyl-L-glutamate [extracellular space] <=> L-alanyl-L-glutamate [periplasm]. L-alanyl-L-glutamate diffusion extracellular to periplasm, no gene assigned.
- L-alanyl-L-glutamate [periplasm] + ATP [cytosol] + H2O [cytosol] => ADP [cytosol] + L-alanyl-L-glutamate [cytosol] + H+ [cytosol] + phosphate [cytosol]. L-alanyl-L-glutamate transport via ABC system, periplasmatic, no gene assigned.
- L-alanylglycine [extracellular space] <=> L-alanylglycine [periplasm]. L-alanylglycine diffusion extracellular to periplasm, no gene assigned.
- L-alanylglycine [periplasm] + ATP [cytosol] + H2O [cytosol] => ADP [cytosol] + L-alanylglycine [cytosol] + H+ [cytosol] + phosphate [cytosol]. L-alanylglycine transport via ABC system, periplasmatic, no gene assigned.
- L-alanyl-L-histidine [extracellular space] <=> L-alanyl-L-histidine [periplasm]. L-alanyl-L-histidine diffusion extracellular to periplasm, no gene assigned.
- L-alanyl-L-histidine [periplasm] + ATP [cytosol] + H2O [cytosol] => ADP [cytosol] + L-alanyl-L-histidine [cytosol] + H+ [cytosol] + phosphate [cytosol]. L-alanyl-L-histidine transport via ABC system, periplasmatic, no gene assigned.
- L-alanyl-L-leucine [extracellular space] <=> L-alanyl-L-leucine [periplasm]. L-alanyl-L-leucine diffusion extracellular to periplasm, no gene assigned.
- L-alanyl-L-leucine [periplasm] + ATP [cytosol] + H2O [cytosol] => ADP [cytosol] + L-alanyl-L-leucine [cytosol] + H+ [cytosol] + phosphate [cytosol]. L-alanyl-L-leucine transport via ABC system, periplasmatic, no gene assigned.
- L-alanyl-L-threonine [extracellular space] <=> L-alanyl-L-threonine [periplasm]. L-alanyl-L-threonine diffusion extracellular to periplasm, no gene assigned.
- L-alanyl-L-threonine [periplasm] + ATP [cytosol] + H2O [cytosol] => ADP [cytosol] + L-alanyl-L-threonine [cytosol] + H+ [cytosol] + phosphate [cytosol]. L-alanyl-L-threonine transport via ABC system, periplasmatic, no gene assigned.
- D-alanine [extracellular space] <=> D-alanine [periplasm]. D-alanine diffusion extracellular to periplasm, no gene assigned.
- D-alanine [periplasm] + H+ [periplasm] <=> D-alanine [cytosol] + H+ [cytosol]. D-Alanine Transport via Proton Symport, periplasmatic, no gene assigned.
- L-alanine [extracellular space] <=> L-alanine [periplasm]. L-alanine diffusion extracellular to periplasm, no gene assigned.
- L-alanine [periplasm] <=> L-alanine [cytosol]. Transport of Alanine via Pat4, periplasmatic, no gene assigned.
- L-alanine [periplasm] + H+ [periplasm] => L-alanine [cytosol] + H+ [cytosol]. L-alanine transport in via proton symport, periplasmatic, no gene assigned.
- Allantoin [extracellular space] <=> Allantoin [periplasm]. Allantoin diffusion extracellular to periplasm, no gene assigned.
- Allantoin [periplasm] + H+ [periplasm] <=> Allantoin [cytosol] + H+ [cytosol]. Allatoin transport in via proton symport, periplasmatic, no gene assigned.
- 4-Hydroxyalprazolam Glucuronide [extracellular space] <=> 4-Hydroxyalprazolam Glucuronide [periplasm]. 4-Hydroxyalprazolam Glucuronide diffusion extracellular to periplasm, no gene assigned.
- 4-Hydroxyalprazolam Glucuronide [periplasm] + H+ [periplasm] => 4-Hydroxyalprazolam Glucuronide [cytosol] + H+ [cytosol]. Glucuronate transport in via proton symport 4-Hydroxyalprazolam Glucuronide, periplasmatic, no gene assigned.
- 4-Hydroxyalprazolam [cytosol] => 4-Hydroxyalprazolam [periplasm]. beta-glucuronidase reaction product export 4-Hydroxyalprazolam, periplasmatic, no gene assigned.
- 4-Hydroxyalprazolam [extracellular space] <=> 4-Hydroxyalprazolam [periplasm]. 4-Hydroxyalprazolam diffusion extracellular to periplasm, no gene assigned.
- Alpha-Hydroxyalprazolam Glucuronide [extracellular space] <=> Alpha-Hydroxyalprazolam Glucuronide [periplasm]. Alpha-Hydroxyalprazolam Glucuronide diffusion extracellular to periplasm, no gene assigned.
- Alpha-Hydroxyalprazolam Glucuronide [periplasm] + H+ [periplasm] => Alpha-Hydroxyalprazolam Glucuronide [cytosol] + H+ [cytosol]. Glucuronate transport in via proton symport Alpha-Hydroxyalprazolam Glucuronide, periplasmatic, no gene assigned.
- Alpha-Hydroxyalprazolam [cytosol] => Alpha-Hydroxyalprazolam [periplasm]. beta-glucuronidase reaction product export Alpha-Hydroxyalprazolam, periplasmatic, no gene assigned.
- Alpha-Hydroxyalprazolam [extracellular space] <=> Alpha-Hydroxyalprazolam [periplasm]. Alpha-Hydroxyalprazolam diffusion extracellular to periplasm, no gene assigned.
- Desmethylalfentanil Glucuronide (AM14 Glucuronide) [extracellular space] <=> Desmethylalfentanil Glucuronide (AM14 Glucuronide) [periplasm]. Desmethylalfentanil Glucuronide (AM14 Glucuronide) diffusion extracellular to periplasm, no gene assigned.
- Desmethylalfentanil Glucuronide (AM14 Glucuronide) [periplasm] + H+ [periplasm] => Desmethylalfentanil Glucuronide (AM14 Glucuronide) [cytosol] + H+ [cytosol]. Glucuronate transport in via proton symport Desmethylalfentanil Glucuronide (AM14 Glucuronide), periplasmatic, no gene assigned.
- Desmethylalfentanil (AM14) [cytosol] => Desmethylalfentanil (AM14) [periplasm]. beta-glucuronidase reaction product export Desmethylalfentanil (AM14), periplasmatic, no gene assigned.
- Desmethylalfentanil (AM14) [extracellular space] <=> Desmethylalfentanil (AM14) [periplasm]. Desmethylalfentanil (AM14) diffusion extracellular to periplasm, no gene assigned.
- AM1c (cyclosporine) [cytosol] => AM1c (cyclosporine) [periplasm]. beta-glucuronidase reaction product export AM1c (cyclosporine), periplasmatic, no gene assigned.
- AM1c (cyclosporine) [extracellular space] <=> AM1c (cyclosporine) [periplasm]. AM1c (cyclosporine) diffusion extracellular to periplasm, no gene assigned.
- AM1c-glucuronide (cyclosporine) [extracellular space] <=> AM1c-glucuronide (cyclosporine) [periplasm]. AM1c-glucuronide (cyclosporine) diffusion extracellular to periplasm, no gene assigned.
- AM1c-glucuronide (cyclosporine) [periplasm] + H+ [periplasm] => AM1c-glucuronide (cyclosporine) [cytosol] + H+ [cytosol]. Glucuronate transport in via proton symport AM1c-glucuronide (cyclosporine), periplasmatic, no gene assigned.
- N-(4-Hydroxyphenyl)Propanamide Glucuronide (AM5 Glucuronide) [extracellular space] <=> N-(4-Hydroxyphenyl)Propanamide Glucuronide (AM5 Glucuronide) [periplasm]. N-(4-Hydroxyphenyl)Propanamide Glucuronide (AM5 Glucuronide) diffusion extracellular to periplasm, no gene assigned.
- N-(4-Hydroxyphenyl)Propanamide Glucuronide (AM5 Glucuronide) [periplasm] + H+ [periplasm] => N-(4-Hydroxyphenyl)Propanamide Glucuronide (AM5 Glucuronide) [cytosol] + H+ [cytosol]. Glucuronate transport in via proton symport N-(4-Hydroxyphenyl)Propanamide Glucuronide (AM5 Glucuronide), periplasmatic, no gene assigned.
- N-(4-Hydroxyphenyl)Propanamide (AM5) [cytosol] => N-(4-Hydroxyphenyl)Propanamide (AM5) [periplasm]. beta-glucuronidase reaction product export N-(4-Hydroxyphenyl)Propanamide (AM5), periplasmatic, no gene assigned.
- N-(4-Hydroxyphenyl)Propanamide (AM5) [extracellular space] <=> N-(4-Hydroxyphenyl)Propanamide (AM5) [periplasm]. N-(4-Hydroxyphenyl)Propanamide (AM5) diffusion extracellular to periplasm, no gene assigned.
- Desmethylnoralfentanil Glucuronide (AM6 Glucuronide) [extracellular space] <=> Desmethylnoralfentanil Glucuronide (AM6 Glucuronide) [periplasm]. Desmethylnoralfentanil Glucuronide (AM6 Glucuronide) diffusion extracellular to periplasm, no gene assigned.
- Desmethylnoralfentanil Glucuronide (AM6 Glucuronide) [periplasm] + H+ [periplasm] => Desmethylnoralfentanil Glucuronide (AM6 Glucuronide) [cytosol] + H+ [cytosol]. Glucuronate transport in via proton symport Desmethylnoralfentanil Glucuronide (AM6 Glucuronide), periplasmatic, no gene assigned.
- Desmethylnoralfentanil (AM6) [cytosol] => Desmethylnoralfentanil (AM6) [periplasm]. beta-glucuronidase reaction product export Desmethylnoralfentanil (AM6), periplasmatic, no gene assigned.
- Desmethylnoralfentanil (AM6) [extracellular space] <=> Desmethylnoralfentanil (AM6) [periplasm]. Desmethylnoralfentanil (AM6) diffusion extracellular to periplasm, no gene assigned.
- Carboxylamiodarone Glucuronide (M19) [extracellular space] <=> Carboxylamiodarone Glucuronide (M19) [periplasm]. Carboxylamiodarone Glucuronide (M19) diffusion extracellular to periplasm, no gene assigned.
- Carboxylamiodarone Glucuronide (M19) [periplasm] + H+ [periplasm] => Carboxylamiodarone Glucuronide (M19) [cytosol] + H+ [cytosol]. Glucuronate transport in via proton symport Carboxylamiodarone Glucuronide (M19), periplasmatic, no gene assigned.
- Carboxylamiodarone (M12) [cytosol] => Carboxylamiodarone (M12) [periplasm]. beta-glucuronidase reaction product export Carboxylamiodarone (M12), periplasmatic, no gene assigned.
- Carboxylamiodarone (M12) [extracellular space] <=> Carboxylamiodarone (M12) [periplasm]. Carboxylamiodarone (M12) diffusion extracellular to periplasm, no gene assigned.
- Amiodarone Glucuronide (M16) [extracellular space] <=> Amiodarone Glucuronide (M16) [periplasm]. Amiodarone Glucuronide (M16) diffusion extracellular to periplasm, no gene assigned.
- Amiodarone Glucuronide (M16) [periplasm] + H+ [periplasm] => Amiodarone Glucuronide (M16) [cytosol] + H+ [cytosol]. Glucuronate transport in via proton symport Amiodarone Glucuronide (M16), periplasmatic, no gene assigned.
- Amiodarone [cytosol] => Amiodarone [periplasm]. beta-glucuronidase reaction product export Amiodarone, periplasmatic, no gene assigned.
- Amiodarone [extracellular space] <=> Amiodarone [periplasm]. Amiodarone diffusion extracellular to periplasm, no gene assigned.
- Amantadine M6 Glucuronide [extracellular space] <=> Amantadine M6 Glucuronide [periplasm]. Amantadine M6 Glucuronide diffusion extracellular to periplasm, no gene assigned.
- Amantadine M6 Glucuronide [periplasm] + H+ [periplasm] => Amantadine M6 Glucuronide [cytosol] + H+ [cytosol]. Glucuronate transport in via proton symport Amantadine M6 Glucuronide, periplasmatic, no gene assigned.
- Oxidation Product Of M3 M6 [cytosol] => Oxidation Product Of M3 M6 [periplasm]. beta-glucuronidase reaction product export Oxidation Product Of M3 M6, periplasmatic, no gene assigned.
- Oxidation Product Of M3 M6 [extracellular space] <=> Oxidation Product Of M3 M6 [periplasm]. Oxidation Product Of M3 M6 diffusion extracellular to periplasm, no gene assigned.
- 4-Aminobenzoylglycine Glucuronide [extracellular space] <=> 4-Aminobenzoylglycine Glucuronide [periplasm]. 4-Aminobenzoylglycine Glucuronide diffusion extracellular to periplasm, no gene assigned.
- 4-Aminobenzoylglycine Glucuronide [periplasm] + H+ [periplasm] => 4-Aminobenzoylglycine Glucuronide [cytosol] + H+ [cytosol]. Glucuronate transport in via proton symport 4-Aminobenzoylglycine Glucuronide, periplasmatic, no gene assigned.
- 4-Aminobenzoylglycine [cytosol] => 4-Aminobenzoylglycine [periplasm]. beta-glucuronidase reaction product export 4-Aminobenzoylglycine, periplasmatic, no gene assigned.
- 4-Aminobenzoylglycine [extracellular space] <=> 4-Aminobenzoylglycine [periplasm]. 4-Aminobenzoylglycine diffusion extracellular to periplasm, no gene assigned.
- 7-Amino Nitrozepam [extracellular space] <=> 7-Amino Nitrozepam [periplasm]. 7-Amino Nitrozepam diffusion extracellular to periplasm, no gene assigned.
- L-arabinose [extracellular space] <=> L-arabinose [periplasm]. L-arabinose diffusion extracellular to periplasm, no gene assigned.
- L-arabinose [periplasm] + ATP [cytosol] + H2O [cytosol] => ADP [cytosol] + L-arabinose [cytosol] + H+ [cytosol] + phosphate [cytosol]. L-arabinose transport via ABC system, periplasmatic (EC 3.6.3.17), no gene assigned.
- Arbutin [extracellular space] <=> Arbutin [periplasm]. Arbutin diffusion extracellular to periplasm, no gene assigned.
- Arbutin [periplasm] + Phosphoenolpyruvate [cytosol] => Arbutin 6-phosphate [cytosol] + Pyruvate [cytosol]. arbutin transport via PEP:Pyr PTS, periplasmatic, no gene assigned.
- L-arginine [extracellular space] <=> L-arginine [periplasm]. L-arginine diffusion extracellular to periplasm, no gene assigned.
- L-arginine [periplasm] + Ornithine [cytosol] <=> L-arginine [cytosol] + Ornithine [periplasm]. Y+Lat2 Utilized Transport, periplasmatic, no gene assigned.
- ATP [cytosol] + H2O [cytosol] + Ornithine [periplasm] => ADP [cytosol] + H+ [cytosol] + Ornithine [cytosol] + phosphate [cytosol]. ornithine transport via ABC system, periplasmatic (EC 3.6.3.21), no gene assigned.
- Ornithine [cytosol] + Putrescine [periplasm] <=> Ornithine [periplasm] + Putrescine [cytosol]. putrescine/ornithine antiporter, periplasmatic, no gene assigned.
- Ornithine [extracellular space] <=> Ornithine [periplasm]. Ornithine diffusion extracellular to periplasm, no gene assigned.
- Putrescine [cytosol] => Putrescine [periplasm]. putrescine excretion (cytosol to extracellular), periplasmatic, no gene assigned.
- ATP [cytosol] + H2O [cytosol] + Putrescine [periplasm] => ADP [cytosol] + H+ [cytosol] + phosphate [cytosol] + Putrescine [cytosol]. Putrescine-ABC transport, periplasmatic (EC 3.6.3.31), no gene assigned.
- H+ [periplasm] + Putrescine [periplasm] => H+ [cytosol] + Putrescine [cytosol]. putrescine transport in via proton symport, periplasmatic, no gene assigned.
- Putrescine [extracellular space] <=> Putrescine [periplasm]. Putrescine diffusion extracellular to periplasm, no gene assigned.
- L-asparagine [extracellular space] <=> L-asparagine [periplasm]. L-asparagine diffusion extracellular to periplasm, no gene assigned.
- L-asparagine [periplasm] + H+ [periplasm] <=> L-asparagine [cytosol] + H+ [cytosol]. L-asparagine reversible transport via proton symport, periplasmatic, no gene assigned.
- arsenite [extracellular space] <=> arsenite [periplasm]. arsenite diffusion extracellular to periplasm, no gene assigned.
- arsenite [periplasm] <=> arsenite [cytosol]. arsenite transport via diffusion, periplasmatic, no gene assigned.
- arsenate [extracellular space] <=> arsenate [periplasm]. arsenate diffusion extracellular to periplasm, no gene assigned.
- arsenate [periplasm] <=> arsenate [cytosol]. Arsenate transport via permease, periplasmatic, no gene assigned.
- L-aspartate [extracellular space] <=> L-aspartate [periplasm]. L-aspartate diffusion extracellular to periplasm, no gene assigned.
- L-aspartate [periplasm] + ATP [cytosol] + H2O [cytosol] => ADP [cytosol] + L-aspartate [cytosol] + H+ [cytosol] + phosphate [cytosol]. L-aspartate transport via ABC system, periplasmatic (EC 3.6.3.21), no gene assigned.
- L-aspartate [periplasm] + 2 H+ [periplasm] => L-aspartate [cytosol] + 2 H+ [cytosol]. Aspartate transport via proton symport (2 H) irreversible, periplasmatic, no gene assigned.
- L-aspartate [periplasm] + 3 H+ [periplasm] => L-aspartate [cytosol] + 3 H+ [cytosol]. L-asparate transport via proton symport (3 H), periplasmatic, no gene assigned.
- atorvastatin-acid [cytosol] => atorvastatin-acid [periplasm]. beta-glucuronidase reaction product export atorvastatin-acid, periplasmatic, no gene assigned.
- atorvastatin-acid [extracellular space] <=> atorvastatin-acid [periplasm]. atorvastatin-acid diffusion extracellular to periplasm, no gene assigned.
- atorvastatin-acyl-glucuronide / G2 [extracellular space] <=> atorvastatin-acyl-glucuronide / G2 [periplasm]. atorvastatin-acyl-glucuronide / G2 diffusion extracellular to periplasm, no gene assigned.
- atorvastatin-acyl-glucuronide / G2 [periplasm] + H+ [periplasm] => atorvastatin-acyl-glucuronide / G2 [cytosol] + H+ [cytosol]. Glucuronate transport in via proton symport atorvastatin-acyl-glucuronide / G2, periplasmatic, no gene assigned.
- atorvastatin-ether-glucuronide -G1 [extracellular space] <=> atorvastatin-ether-glucuronide -G1 [periplasm]. atorvastatin-ether-glucuronide -G1 diffusion extracellular to periplasm, no gene assigned.
- atorvastatin-ether-glucuronide -G1 [periplasm] + H+ [periplasm] => atorvastatin-ether-glucuronide -G1 [cytosol] + H+ [cytosol]. Glucuronate transport in via proton symport atorvastatin-ether-glucuronide -G1, periplasmatic, no gene assigned.
- atorvastatin-lactone-ether-glucuronide / G3 [extracellular space] <=> atorvastatin-lactone-ether-glucuronide / G3 [periplasm]. atorvastatin-lactone-ether-glucuronide / G3 diffusion extracellular to periplasm, no gene assigned.
- atorvastatin-lactone-ether-glucuronide / G3 [periplasm] + H+ [periplasm] => atorvastatin-lactone-ether-glucuronide / G3 [cytosol] + H+ [cytosol]. Glucuronate transport in via proton symport atorvastatin-lactone-ether-glucuronide / G3, periplasmatic, no gene assigned.
- atorvastatin-lactone [cytosol] => atorvastatin-lactone [periplasm]. beta-glucuronidase reaction product export atorvastatin-lactone, periplasmatic, no gene assigned.
- atorvastatin-lactone [extracellular space] <=> atorvastatin-lactone [periplasm]. atorvastatin-lactone diffusion extracellular to periplasm, no gene assigned.
- Bis-(P-Hydroxy-Phenyl)-Pyridyl-2-Methane Glucuronide [extracellular space] <=> Bis-(P-Hydroxy-Phenyl)-Pyridyl-2-Methane Glucuronide [periplasm]. Bis-(P-Hydroxy-Phenyl)-Pyridyl-2-Methane Glucuronide diffusion extracellular to periplasm, no gene assigned.
- Bis-(P-Hydroxy-Phenyl)-Pyridyl-2-Methane Glucuronide [periplasm] + H+ [periplasm] => Bis-(P-Hydroxy-Phenyl)-Pyridyl-2-Methane Glucuronide [cytosol] + H+ [cytosol]. Glucuronate transport in via proton symport Bis-(P-Hydroxy-Phenyl)-Pyridyl-2-Methane Glucuronide, periplasmatic, no gene assigned.
- (Bis-(P-Hydroxyphenyl)-Pyridyl-2-Methane [cytosol] => (Bis-(P-Hydroxyphenyl)-Pyridyl-2-Methane [periplasm]. beta-glucuronidase reaction product export (Bis-(P-Hydroxyphenyl)-Pyridyl-2-Methane, periplasmatic, no gene assigned.
- (Bis-(P-Hydroxyphenyl)-Pyridyl-2-Methane [extracellular space] <=> (Bis-(P-Hydroxyphenyl)-Pyridyl-2-Methane [periplasm]. (Bis-(P-Hydroxyphenyl)-Pyridyl-2-Methane diffusion extracellular to periplasm, no gene assigned.
- BILR 355 [cytosol] => BILR 355 [periplasm]. beta-glucuronidase reaction product export BILR 355, periplasmatic, no gene assigned.
- BILR 355 [extracellular space] <=> BILR 355 [periplasm]. BILR 355 diffusion extracellular to periplasm, no gene assigned.
- BILR M10 [extracellular space] <=> BILR M10 [periplasm]. BILR M10 diffusion extracellular to periplasm, no gene assigned.
- BILR M10 [periplasm] + H+ [periplasm] => BILR M10 [cytosol] + H+ [cytosol]. Glucuronate transport in via proton symport BILR M10, periplasmatic, no gene assigned.
- BILR M12 [extracellular space] <=> BILR M12 [periplasm]. BILR M12 diffusion extracellular to periplasm, no gene assigned.
- BILR M12 [periplasm] + H+ [periplasm] => BILR M12 [cytosol] + H+ [cytosol]. Glucuronate transport in via proton symport BILR M12, periplasmatic, no gene assigned.
- BILR M14 [cytosol] => BILR M14 [periplasm]. beta-glucuronidase reaction product export BILR M14, periplasmatic, no gene assigned.
- BILR M14 [extracellular space] <=> BILR M14 [periplasm]. BILR M14 diffusion extracellular to periplasm, no gene assigned.
- BILR M15 [extracellular space] <=> BILR M15 [periplasm]. BILR M15 diffusion extracellular to periplasm, no gene assigned.
- BILR M15 [periplasm] + H+ [periplasm] => BILR M15 [cytosol] + H+ [cytosol]. Glucuronate transport in via proton symport BILR M15, periplasmatic, no gene assigned.
- BILR M16 [extracellular space] <=> BILR M16 [periplasm]. BILR M16 diffusion extracellular to periplasm, no gene assigned.
- BILR M16 [periplasm] + H+ [periplasm] => BILR M16 [cytosol] + H+ [cytosol]. Glucuronate transport in via proton symport BILR M16, periplasmatic, no gene assigned.
- BILR M7 [cytosol] => BILR M7 [periplasm]. beta-glucuronidase reaction product export BILR M7, periplasmatic, no gene assigned.
- BILR M7 [extracellular space] <=> BILR M7 [periplasm]. BILR M7 diffusion extracellular to periplasm, no gene assigned.
- Bosentan Glucuronide [extracellular space] <=> Bosentan Glucuronide [periplasm]. Bosentan Glucuronide diffusion extracellular to periplasm, no gene assigned.
- Bosentan Glucuronide [periplasm] + H+ [periplasm] => Bosentan Glucuronide [cytosol] + H+ [cytosol]. Glucuronate transport in via proton symport Bosentan Glucuronide, periplasmatic, no gene assigned.
- Bosentan [cytosol] => Bosentan [periplasm]. beta-glucuronidase reaction product export Bosentan, periplasmatic, no gene assigned.
- Bosentan [extracellular space] <=> Bosentan [periplasm]. Bosentan diffusion extracellular to periplasm, no gene assigned.
- Biotin [extracellular space] <=> Biotin [periplasm]. Biotin diffusion extracellular to periplasm, no gene assigned.
- Biotin [periplasm] <=> Biotin [cytosol]. Biotin uptake via permease (reversible), periplasmatic, no gene assigned.
- butanesulfonate [extracellular space] <=> butanesulfonate [periplasm]. butanesulfonate diffusion extracellular to periplasm, no gene assigned.
- ATP [cytosol] + butanesulfonate [periplasm] + H2O [cytosol] => ADP [cytosol] + butanesulfonate [cytosol] + H+ [cytosol] + phosphate [cytosol]. butanesulfonate transport via ABC system, periplasmatic, no gene assigned.
- Butyrate [extracellular space] <=> Butyrate [periplasm]. butyrate diffusion extracellular to periplasm, no gene assigned.
- Butyrate [periplasm] + H+ [periplasm] <=> Butyrate [cytosol] + H+ [cytosol]. Butyrate Transport via Proton Symport, Reversible, periplasmatic, no gene assigned.
- Benzamide [periplasm] + H+ [periplasm] <=> Benzamide [cytosol] + H+ [cytosol]. Benzamide transport via proton symport, periplasm, no gene assigned.
- Benzoic Acid Glucuronide [extracellular space] <=> Benzoic Acid Glucuronide [periplasm]. Benzoic Acid Glucuronide diffusion extracellular to periplasm, no gene assigned.
- Benzoic Acid Glucuronide [periplasm] + H+ [periplasm] => Benzoic Acid Glucuronide [cytosol] + H+ [cytosol]. Glucuronate transport in via proton symport Benzoic Acid Glucuronide, periplasmatic, no gene assigned.
- benzoate [cytosol] => benzoate [periplasm]. beta-glucuronidase reaction product export Benzoate, periplasmatic, no gene assigned.
- benzoate [extracellular space] <=> benzoate [periplasm]. benzoate diffusion extracellular to periplasm, no gene assigned.
- chenodeoxycholate [extracellular space] <=> chenodeoxycholate [periplasm]. chenodeoxycholate diffusion extracellular to periplasm, no gene assigned.
- chenodeoxycholate [periplasm] + H+ [periplasm] <=> chenodeoxycholate [cytosol] + H+ [cytosol]. Bile acid transport, chenodeoxycholate, periplasmatic, no gene assigned.
- calcium(2+) [extracellular space] <=> calcium(2+) [periplasm]. calcium(2+) diffusion extracellular to periplasm (EC 3.6.3.8), no gene assigned.
- calcium(2+) [periplasm] + H+ [cytosol] => calcium(2+) [cytosol] + H+ [periplasm]. Calcium transport via proton antiport, irreversible, periplasmatic, no gene assigned.
- S-carboxy ibuprofen glucuronide [extracellular space] <=> S-carboxy ibuprofen glucuronide [periplasm]. S-carboxy ibuprofen glucuronide diffusion extracellular to periplasm, no gene assigned.
- S-carboxy ibuprofen glucuronide [periplasm] + H+ [periplasm] => S-carboxy ibuprofen glucuronide [cytosol] + H+ [cytosol]. Glucuronate transport in via proton symport (in),S-carboxy ibuprofen glucuronide, periplasmatic, no gene assigned.
- S-carboxy ibuprofen [cytosol] => S-carboxy ibuprofen [periplasm]. beta-glucuronidase reaction product export,S-carboxy ibuprofen, periplasmatic, no gene assigned.
- S-carboxy ibuprofen [extracellular space] <=> S-carboxy ibuprofen [periplasm]. S-carboxy ibuprofen diffusion extracellular to periplasm, no gene assigned.
- Cob(I)alamin [extracellular space] <=> Cob(I)alamin [periplasm]. Cob(I)alamin diffusion extracellular to periplasm, no gene assigned.
- ATP [cytosol] + Cob(I)alamin [periplasm] + H2O [cytosol] => ADP [cytosol] + Cob(I)alamin [cytosol] + H+ [cytosol] + phosphate [cytosol]. Cob(1)alamin transport via ABC system, periplasmatic (EC 3.6.3.33), no gene assigned.
- Cob(I)alamin [cytosol] => Cob(I)alamin [periplasm]. Cobalamin secretion, periplasmatic, no gene assigned.
- Cob(II)alamin [extracellular space] <=> Cob(II)alamin [periplasm]. Cob(II)alamin diffusion extracellular to periplasm, no gene assigned.
- ATP [cytosol] + Cob(II)alamin [periplasm] + H2O [cytosol] => ADP [cytosol] + Cob(II)alamin [cytosol] + H+ [cytosol] + phosphate [cytosol]. Cob(II)alamin transport via ABC system, periplasmatic, no gene assigned.
- Carbamazepine Glucuronide [extracellular space] <=> Carbamazepine Glucuronide [periplasm]. Carbamazepine Glucuronide diffusion extracellular to periplasm, no gene assigned.
- Carbamazepine Glucuronide [periplasm] + H+ [periplasm] => Carbamazepine Glucuronide [cytosol] + H+ [cytosol]. Glucuronate transport in via proton symport Carbamazepine Glucuronide, periplasmatic, no gene assigned.
- Carbamazepine [cytosol] => Carbamazepine [periplasm]. beta-glucuronidase reaction product export Carbamazepine, periplasmatic, no gene assigned.
- Carbamazepine [extracellular space] <=> Carbamazepine [periplasm]. Carbamazepine diffusion extracellular to periplasm, no gene assigned.
- ATP [cytosol] + Cadmium [cytosol] + H2O [cytosol] => ADP [cytosol] + Cadmium [periplasm] + H+ [cytosol] + phosphate [cytosol]. cadmium transport out via ABC system, periplasmatic, no gene assigned.
- Cadmium [extracellular space] <=> Cadmium [periplasm]. Cadmium diffusion extracellular to periplasm, no gene assigned.
- CD6168 Glucuronide [extracellular space] <=> CD6168 Glucuronide [periplasm]. CD6168 Glucuronide diffusion extracellular to periplasm, no gene assigned.
- CD6168 Glucuronide [periplasm] + H+ [periplasm] => CD6168 Glucuronide [cytosol] + H+ [cytosol]. Glucuronate transport in via proton symport CD6168 Glucuronide, periplasmatic, no gene assigned.
- CD6168 [cytosol] => CD6168 [periplasm]. beta-glucuronidase reaction product export CD6168, periplasmatic, no gene assigned.
- CD6168 [extracellular space] <=> CD6168 [periplasm]. CD6168 diffusion extracellular to periplasm, no gene assigned.
- L-cysteinylglycine [extracellular space] <=> L-cysteinylglycine [periplasm]. L-cysteinylglycine diffusion extracellular to periplasm, no gene assigned.
- ATP [cytosol] + L-cysteinylglycine [periplasm] + H2O [cytosol] => ADP [cytosol] + L-cysteinylglycine [cytosol] + H+ [cytosol] + phosphate [cytosol]. L-cysteinylglycine transport via ABC system, periplasmatic, no gene assigned.
- Chloramphenicol 3-Glucuronide [extracellular space] <=> Chloramphenicol 3-Glucuronide [periplasm]. Chloramphenicol 3-Glucuronide diffusion extracellular to periplasm, no gene assigned.
- Chloramphenicol 3-Glucuronide [periplasm] + H+ [periplasm] => Chloramphenicol 3-Glucuronide [cytosol] + H+ [cytosol]. Glucuronate transport in via proton symport Chloramphenicol 3-Glucuronide, periplasmatic, no gene assigned.
- Chloramphenicol [cytosol] => Chloramphenicol [periplasm]. beta-glucuronidase reaction product export Chloramphenicol, periplasmatic, no gene assigned.
- Chloramphenicol [extracellular space] <=> Chloramphenicol [periplasm]. Chloramphenicol diffusion extracellular to periplasm, no gene assigned.
- Cholate [extracellular space] <=> Cholate [periplasm]. Cholate diffusion extracellular to periplasm, no gene assigned.
- Cholate [periplasm] + H+ [periplasm] <=> Cholate [cytosol] + H+ [cytosol]. Bile acid transport, cholate, periplasmatic, no gene assigned.
- Choline [extracellular space] <=> Choline [periplasm]. Choline diffusion extracellular to periplasm, no gene assigned.
- Choline [periplasm] + H+ [periplasm] <=> Choline [cytosol] + H+ [cytosol]. choline transport via proton symport, reversible, periplasmatic, no gene assigned.
- Citrate [extracellular space] <=> Citrate [periplasm]. Citrate diffusion extracellular to periplasm, no gene assigned.
- Citrate [periplasm] + Succinate [cytosol] <=> Citrate [cytosol] + Succinate [periplasm]. Citrate transport via succinate antiport, periplasmatic, no gene assigned.
- 2 H+ [periplasm] + Succinate [periplasm] => 2 H+ [cytosol] + Succinate [cytosol]. succinate transport via proton symport (2 H), periplasmatic, no gene assigned.
- Succinate [cytosol] <=> Succinate [periplasm]. Succinate transport via diffusion, periplasmatic, no gene assigned.
- 3 H+ [periplasm] + Succinate [periplasm] => 3 H+ [cytosol] + Succinate [cytosol]. Succintate transport via proton symport (3 H), periplasmatic, no gene assigned.
- Succinate [extracellular space] <=> Succinate [periplasm]. Succinate diffusion extracellular to periplasm, no gene assigned.
- ATP [cytosol] + 2 Citrate [periplasm] + Fe3+ [periplasm] + H2O [cytosol] => ADP [cytosol] + 2 Citrate [cytosol] + Fe3+ [cytosol] + H+ [cytosol] + phosphate [cytosol]. iron (III) dicitrate transport via ABC system, periplasmatic, no gene assigned.
- Carboxycelecoxib Glucuronide [extracellular space] <=> Carboxycelecoxib Glucuronide [periplasm]. Carboxycelecoxib Glucuronide diffusion extracellular to periplasm, no gene assigned.
- Carboxycelecoxib Glucuronide [periplasm] + H+ [periplasm] => Carboxycelecoxib Glucuronide [cytosol] + H+ [cytosol]. Glucuronate transport in via proton symport Carboxycelecoxib Glucuronide, periplasmatic, no gene assigned.
- Carboxycelecoxib [cytosol] => Carboxycelecoxib [periplasm]. beta-glucuronidase reaction product export Carboxycelecoxib, periplasmatic, no gene assigned.
- Carboxycelecoxib [extracellular space] <=> Carboxycelecoxib [periplasm]. Carboxycelecoxib diffusion extracellular to periplasm, no gene assigned.
- Celecoxib Glucuronide [extracellular space] <=> Celecoxib Glucuronide [periplasm]. Celecoxib Glucuronide diffusion extracellular to periplasm, no gene assigned.
- Celecoxib Glucuronide [periplasm] + H+ [periplasm] => Celecoxib Glucuronide [cytosol] + H+ [cytosol]. Glucuronate transport in via proton symport Celecoxib Glucuronide, periplasmatic, no gene assigned.
- Celecoxib [cytosol] => Celecoxib [periplasm]. beta-glucuronidase reaction product export Celecoxib, periplasmatic, no gene assigned.
- Celecoxib [extracellular space] <=> Celecoxib [periplasm]. Celecoxib diffusion extracellular to periplasm, no gene assigned.
- Clopidogrel Carboxylic Acid [cytosol] => Clopidogrel Carboxylic Acid [periplasm]. beta-glucuronidase reaction product export Clopidogrel Carboxylic Acid, periplasmatic, no gene assigned.
- Clopidogrel Carboxylic Acid [extracellular space] <=> Clopidogrel Carboxylic Acid [periplasm]. Clopidogrel Carboxylic Acid diffusion extracellular to periplasm, no gene assigned.
- Clopidogrel Acyl-Beta-D-Glucuronide [extracellular space] <=> Clopidogrel Acyl-Beta-D-Glucuronide [periplasm]. Clopidogrel Acyl-Beta-D-Glucuronide diffusion extracellular to periplasm, no gene assigned.
- Clopidogrel Acyl-Beta-D-Glucuronide [periplasm] + H+ [periplasm] => Clopidogrel Acyl-Beta-D-Glucuronide [cytosol] + H+ [cytosol]. Glucuronate transport in via proton symport Clopidogrel Acyl-Beta-D-Glucuronide, periplasmatic, no gene assigned.
- Chloride [extracellular space] <=> Chloride [periplasm]. Chloride diffusion extracellular to periplasm, no gene assigned.
- Chloride [periplasm] <=> Chloride [cytosol]. Major Facilitator(MFS) TCDB:2.A.1.14.6, periplasmatic, no gene assigned.
- CO2 [extracellular space] <=> CO2 [periplasm]. carbon dioxide diffusion extracellular to periplasm, no gene assigned.
- CO2 [periplasm] <=> CO2 [cytosol]. CO2 Transporter via Diffusion, periplasmatic, no gene assigned.
- Co2+ [extracellular space] <=> Co2+ [periplasm]. Co2+ diffusion extracellular to periplasm, no gene assigned.
- Co2+ [cytosol] <=> Co2+ [periplasm]. cobalt transport in/out via permease (no H+), periplasmatic, no gene assigned.
- L-Carnitine [extracellular space] <=> L-Carnitine [periplasm]. L-Carnitine diffusion extracellular to periplasm, no gene assigned.
- L-Carnitine [periplasm] + gamma-butyrobetaine [cytosol] <=> L-Carnitine [cytosol] + gamma-butyrobetaine [periplasm]. Carnitine/butyrobetaine antiporter, periplasmatic, no gene assigned.
- gamma-butyrobetaine [extracellular space] <=> gamma-butyrobetaine [periplasm]. gamma-butyrobetaine diffusion extracellular to periplasm, no gene assigned.
- cerivastatin-M1 [cytosol] => cerivastatin-M1 [periplasm]. beta-glucuronidase reaction product export cerivastatin-M1, periplasmatic, no gene assigned.
- cerivastatin-M1 [extracellular space] <=> cerivastatin-M1 [periplasm]. cerivastatin-M1 diffusion extracellular to periplasm, no gene assigned.